Geobacter metallireducens GS-15 (cnapy-org/metabolic-pathway-maps): genome-scale metabolic model of Geobacter metallireducens GS-15
File iAF987.xml in the GitHub repository cnapy-org/metabolic-pathway-maps.
This is a metabolism model of Geobacter metallireducens GS-15 in SBML format.
Redistribution and use of any part of this model from BiGG Models knowledgebase, with or without modification, are permitted provided that the following conditions are met: Redistributions of this SBML file must retain the above copyright notice, this list of conditions and the following disclaimer. Redistributions in a different form must reproduce the above copyright notice, this list of conditions and the following disclaimer in the documentation and/or other materials provided with the distribution. This model is distributed in the hope that it will be useful, but WITHOUT ANY WARRANTY; without even the implied warranty of MERCHANTABILITY or FITNESS FOR A PARTICULAR PURPOSE.
Redistributions of this SBML file must retain the above copyright notice, this list of conditions and the following disclaimer.
Redistributions in a different form must reproduce the above copyright notice, this list of conditions and the following disclaimer in the documentation and/or other materials provided with the distribution.
For specific licensing terms about this particular model and regulations of commercial use, see this model in BiGG Models knowledgebase.

The model has 1285 reactions, 1109 metabolites and 986 genes. Metabolites by compartment: cytosol 850, periplasm 160, extracellular space 99.

Subsystems (reactions, genes):
- Vitamins and Cofactor Biosynthesis: 149, 132
- Amino Acid Metabolism: 140, 149
- Transport, Inner Membrane: 126, 78
- Cell Envelope Biosynthesis: 119, 48
- Glycerophospholipid Metabolism: 107, 26
- Exchange and demand reactions: 97, 0
- Nucleotide Metabolism: 84, 88
- Central Metabolism: 73, 104
- Transport, Outer Membrane: 65, 2
- Lipopolysaccharide Biosynthesis / Recycling: 60, 38
- Membrane Lipid Metabolism: 48, 38
- Alternate Carbon Metabolism: 42, 39
- Murein Recycling: 38, 19
- Aromatic Compound degradation: 27, 63
- Energy Metabolism: 27, 130
- Murein Biosynthesis: 16, 7
- Other: 14, 17
- Nitrogen Metabolism: 11, 27
- Valine, leucine and isoleucine degradation: 7, 9
- Metal Respiration: 6, 4
- Reactions with no subsystem: 5, 5
- Queuosine biosynthesis: 4, 8
- Anaplerotic Pathway: 4, 7
- Spontaneous Reaction: 4, 0
- Sulfur Metabolism: 4, 6
- Tyrosine, Tryptophan, and Phenylalanine Metabolism: 3, 8
- Folate Metabolism: 2, 4
- Carbohydrate Metabolism: 2, 5
- Transport, Outer Membrane Porin: 1, 2

Biomass reaction Geobacter metallireducens biomass objective function (iAF987) - WT - with 79.20 GAM estimate: 0.000223 10-Formyltetrahydrofolate [cytosol] + 0.000223 2-Demethylmenaquinol 8 [cytosol] + 2.5e-05 [2Fe-2S] iron-sulfur cluster [cytosol] + 0.000248 [4Fe-4S] iron-sulfur cluster [cytosol] + 0.000223 5-Methyltetrahydrofolate [cytosol] + 0.000279 Acetyl-CoA [cytosol] + 0.000223 Adenosylcobalamin [cytosol] + 0.49649 L-Alanine [cytosol] + 0.000223 S-Adenosyl-L-methionine [cytosol] + 0.28589 L-Arginine [cytosol] + 0.23298 L-Asparagine [cytosol] + 0.23298 L-Aspartate [cytosol] + 79.2987 ATP [cytosol] + 0.000116 Bis-molybdopterin guanine dinucleotide [cytosol] + 2e-06 Biotin [cytosol] + 0.004954 Calcium [cytosol] + 0.000223 Chorismate [cytosol] + 0.004954 Chloride [cytosol] + 0.00122 Cardiolipin (tetratetradecanoyl, n-C14:0) [periplasm] + 0.003683 Cardiolipin (tetrahexadecanoyl, n-C16:0) [periplasm] + 0.005393 Cardiolipin (tetrahexadec-9-enoyl, n-C16:1) [periplasm] + 0.000215 Cardiolipin (tetraoctadec-11-enoyl, n-C18:1) [periplasm] + 0.000168 Coenzyme A [cytosol] + 2.4e-05 Co2+ [cytosol] + 0.075407 CTP [cytosol] + 0.000675 Cu2+ [cytosol] + 0.088513 L-Cysteine [cytosol] + 0.032312 DATP [cytosol] + 0.047392 DCTP [cytosol] + 0.047392 DGTP [cytosol] + 0.032312 DTTP [cytosol] + 0.000223 Flavin adenine dinucleotide oxidized [cytosol] + 0.013822 Fe2+ [cytosol] + 0.254349 L-Glutamine [cytosol] + 0.254349 L-Glutamate [cytosol] + 0.592125 Glycine [cytosol] + 0.185024 Glycogen [cytosol] + 0.013207 4-Amino-4-deoxy-L-arabinose modified core oligosaccharide lipid A (G. metallireducens, variant 1) [extracellular space] + 0.121489 GTP [cytosol] + 74.0306 H2O [cytosol] + 0.000223 Heme O [cytosol] + 0.091566 L-Histidine [cytosol] + 0.2808 L-Isoleucine [cytosol] + 0.18579 Potassium [cytosol] + 0.43545 L-Leucine [cytosol] + 0.33167 L-Lysine [cytosol] + 3.1e-05 Malonyl-CoA [cytosol] + 0.14854 L-Methionine [cytosol] + 0.008257 Magnesium [cytosol] + 0.000223 5,10-Methylenetetrahydrofolate [cytosol] + 0.000658 Mn2+ [cytosol] + 7e-06 Molybdate [cytosol] + 7e-06 Molybdopterin guanine dinucleotide [cytosol] + 0.000223 Menaquinol 8 [cytosol] + 0.001614 Two linked disacharide tripeptide murein units (uncrosslinked, middle of chain) [periplasm] + 0.000726 Two disacharide linked murein units, tripeptide crosslinked tetrapeptide (A2pm->D-ala) (middle of chain) [periplasm] + 0.006457 Two linked disacharide tetrapeptide murein units (uncrosslinked, middle of chain) [periplasm] + 0.006538 Two disacharide linked murein units, tetrapeptide corsslinked tetrapeptide (A2pm->D-ala) (middle of chain) [periplasm] + 0.000807 Three disacharide linked murein units (tetrapeptide crosslinked tetrapeptide (A2pm->D-ala) & tetrapeptide corsslinked tetrapeptide (A2pm->D-ala)) (middle of chain) [periplasm] + 0.001787 Nicotinamide adenine dinucleotide [cytosol] + 4.5e-05 Nicotinamide adenine dinucleotide - reduced [cytosol] + 0.000112 Nicotinamide adenine dinucleotide phosphate [cytosol] + 0.000335 Nicotinamide adenine dinucleotide phosphate - reduced [cytosol] + 0.012386 Ammonium [cytosol] + 0.000307 Nickel [cytosol] + 0.005125 Phosphatidylethanolamine (ditetradecanoyl, n-C14:0) [cytosol] + 0.013178 Phosphatidylethanolamine (ditetradecanoyl, n-C14:0) [periplasm] + 0.015467 Phosphatidylethanolamine (dihexadecanoyl, n-C16:0) [cytosol] + 0.039773 Phosphatidylethanolamine (dihexadecanoyl, n-C16:0) [periplasm] + 0.022649 Phosphatidylethanolamine (dihexadec-9enoyl, n-C16:1) [cytosol] + 0.058241 Phosphatidylethanolamine (dihexadec-9enoyl, n-C16:1) [periplasm] + 0.002327 Phosphatidylethanolamine (dioctadec-11-enoyl, n-C18:1) [cytosol] + 0.000905 Phosphatidylethanolamine (dioctadec-11-enoyl, n-C18:1) [periplasm] + 0.002372 Phosphatidylglycerol (ditetradecanoyl, n-C14:0) [cytosol] + 0.002021 Phosphatidylglycerol (ditetradecanoyl, n-C14:0) [periplasm] + 0.007159 Phosphatidylglycerol (dihexadecanoyl, n-C16:0) [cytosol] + 0.006098 Phosphatidylglycerol (dihexadecanoyl, n-C16:0) [periplasm] + 0.010483 Phosphatidylglycerol (dihexadec-9-enoyl, n-C16:1) [cytosol] + 0.00893 Phosphatidylglycerol (dihexadec-9-enoyl, n-C16:1) [periplasm] + 0.000357 Phosphatidylglycerol (dioctadec-11-enoyl, n-C18:1) [cytosol] + 0.000419 Phosphatidylglycerol (dioctadec-11-enoyl, n-C18:1) [periplasm] + 0.179062 L-Phenylalanine [cytosol] + 0.000223 Protoheme [cytosol] + 0.213653 L-Proline [cytosol] + 0.030683 Putrescine [cytosol] + 0.000223 Pyridoxal 5'-phosphate [cytosol] + 0.000223 Riboflavin [cytosol] + 0.208566 L-Serine [cytosol] + 0.000223 Siroheme [cytosol] + 0.004129 Sulfate [cytosol] + 0.00607 Spermidine [cytosol] + 9.8e-05 Succinyl-CoA [cytosol] + 0.000223 5,6,7,8-Tetrahydrofolate [cytosol] + 0.000223 Thiamine diphosphate [cytosol] + 0.245193 L-Threonine [cytosol] + 0.054939 L-Tryptophan [cytosol] + 0.13328 L-Tyrosine [cytosol] + 5.5e-05 Undecaprenyl diphosphate [cytosol] + 0.081392 UTP [cytosol] + 0.408993 L-Valine [cytosol] + 0.000325 Zinc [cytosol] => 79.2 ADP [cytosol] + 79.2 H+ [cytosol] + 79.1959 Phosphate [cytosol] + 0.536443 Diphosphate [cytosol]

Biomass reaction Geobacter metallireducens biomass objective function (iAF987) - core - with 79.20 GAM estimate: 0.000223 10-Formyltetrahydrofolate [cytosol] + 2.5e-05 [2Fe-2S] iron-sulfur cluster [cytosol] + 0.00025 [4Fe-4S] iron-sulfur cluster [cytosol] + 0.5142 L-Alanine [cytosol] + 0.000223 S-Adenosyl-L-methionine [cytosol] + 0.2961 L-Arginine [cytosol] + 0.2413 L-Asparagine [cytosol] + 0.2413 L-Aspartate [cytosol] + 79.3028 ATP [cytosol] + 2e-06 Biotin [cytosol] + 0.005048 Calcium [cytosol] + 0.005048 Chloride [cytosol] + 0.000168 Coenzyme A [cytosol] + 2.4e-05 Co2+ [cytosol] + 0.0785 CTP [cytosol] + 0.000687 Cu2+ [cytosol] + 0.09168 L-Cysteine [cytosol] + 0.03363 DATP [cytosol] + 0.04933 DCTP [cytosol] + 0.04933 DGTP [cytosol] + 0.03363 DTTP [cytosol] + 0.000223 Flavin adenine dinucleotide oxidized [cytosol] + 0.014083 Fe2+ [cytosol] + 0.2634 L-Glutamine [cytosol] + 0.2634 L-Glutamate [cytosol] + 0.6133 Glycine [cytosol] + 0.1265 GTP [cytosol] + 73.846 H2O [cytosol] + 0.09484 L-Histidine [cytosol] + 0.2908 L-Isoleucine [cytosol] + 0.1893 Potassium [cytosol] + 0.02337 KDO(2)-lipid IV(A) [extracellular space] + 0.451 L-Leucine [cytosol] + 0.3435 L-Lysine [cytosol] + 0.1538 L-Methionine [cytosol] + 0.008413 Magnesium [cytosol] + 0.000223 5,10-Methylenetetrahydrofolate [cytosol] + 0.00067 Mn2+ [cytosol] + 7e-06 Molybdate [cytosol] + 7e-06 Molybdopterin guanine dinucleotide [cytosol] + 0.000223 Menaquinol 8 [cytosol] + 0.01638 Two disacharide linked murein units, pentapeptide crosslinked tetrapeptide (A2pm->D-ala) (middle of chain) [periplasm] + 0.001787 Nicotinamide adenine dinucleotide [cytosol] + 0.000112 Nicotinamide adenine dinucleotide phosphate [cytosol] + 0.01262 Ammonium [cytosol] + 0.000313 Nickel [cytosol] + 0.03673 Phosphatidylethanolamine (dihexadecanoyl, n-C16:0) [cytosol] + 0.06821 Phosphatidylethanolamine (dihexadecanoyl, n-C16:0) [periplasm] + 0.04192 Phosphatidylethanolamine (dihexadec-9enoyl, n-C16:1) [cytosol] + 0.07785 Phosphatidylethanolamine (dihexadec-9enoyl, n-C16:1) [periplasm] + 0.1855 L-Phenylalanine [cytosol] + 0.000223 Protoheme [cytosol] + 0.2213 L-Proline [cytosol] + 0.000223 Pyridoxal 5'-phosphate [cytosol] + 0.000223 Riboflavin [cytosol] + 0.216 L-Serine [cytosol] + 0.000223 Siroheme [cytosol] + 0.004206 Sulfate [cytosol] + 0.000223 5,6,7,8-Tetrahydrofolate [cytosol] + 0.000223 Thiamine diphosphate [cytosol] + 0.2539 L-Threonine [cytosol] + 0.0569 L-Tryptophan [cytosol] + 0.138 L-Tyrosine [cytosol] + 5.5e-05 Undecaprenyl diphosphate [cytosol] + 0.08473 UTP [cytosol] + 0.4236 L-Valine [cytosol] + 0.000331 Zinc [cytosol] => 79.2 ADP [cytosol] + 79.2 H+ [cytosol] + 79.1958 Phosphate [cytosol] + 0.5584 Diphosphate [cytosol]